KBase model GCF_000725405.1: Thiamine metabolism
Organism: Dermacoccus nishinomiyaensis
6 reactions and 5 genes.
The model file names no subsystems; reactions are grouped by the subsystem or pathway that their identifiers have in BiGG, VMH, KEGG or MetaCyc, so a group may be only a fragment of its pathway.

1. ATP:4-amino-5-hydroxymethyl-2-methylpyrimidine 5-phosphotransferase (rxn02484_c0), EC 2.7.1.49
   ATP + Toxopyrimidine <-> ADP + H+ + 4-Amino-5-phosphomethyl-2-methylpyrimidine  (cytosol)
   Genes: HX89_RS13325
   KEGG R03471

2. ATP:4-amino-2-methyl-5-phosphomethylpyrimidine phosphotransferase (rxn03108_c0), EC 2.7.4.7
   ATP + H+ + 4-Amino-5-phosphomethyl-2-methylpyrimidine <-> ADP + 4-Amino-2-methyl-5-diphosphomethylpyrimidine  (cytosol)
   Genes: HX89_RS13325
   KEGG R04509

3. 2-methyl-4-amino-5-hydroxymethylpyrimidine-diphosphate:4-methyl-5-(2-phosphoethyl)-thiazole 2-methyl-4-aminopyridine-5-methenyltransferase (rxn02305_c0), EC 2.5.1.3
   4-Methyl-5--2-phosphoethyl-thiazole + 4-Amino-2-methyl-5-diphosphomethylpyrimidine <-> PPi + Thiamine phosphate  (cytosol)
   Genes: HX89_RS14845
   KEGG R03223

4. ATP:thiamin-phosphate phosphotransferase (rxn00438_c0), EC 2.7.4.16
   ATP + H+ + Thiamine phosphate <-> ADP + TPP  (cytosol)
   Genes: HX89_RS09525
   KEGG R00617

5. 1-Deoxy-D-xylulose-5-phosphate pyruvate-lyase (carboxylating) (rxn03909_c0), EC 2.2.1.7
   Pyruvate + H+ + Glyceraldehyde3-phosphate -> CO2 + 1-deoxy-D-xylulose5-phosphate  (cytosol)
   Genes: HX89_RS06210
   KEGG R05636

6. ATP:4-methyl-5-(2-hydroxyethyl)-thiazole 2-phosphotransferase (rxn03075_c0), EC 2.7.1.50
   ATP + 4-Methyl-5--2-hydroxyethyl-thiazole <-> ADP + H+ + 4-Methyl-5--2-phosphoethyl-thiazole  (cytosol)
   Genes: HX89_RS13335
   KEGG R04448

Genes: HX89_RS14845, HX89_RS13325, HX89_RS06210, HX89_RS13335, HX89_RS09525